Valine, leucine and isoleucine degradation in an organism or community that the file does not name
Subsystem of SRR9275422.asm1 (Gibbons-Lab/2021_microbiome_course_data), a genome-scale metabolic model of an organism or community that the file does not name. It holds 5 reactions and 3 genes.
The model file names no subsystems; reactions are grouped by the subsystem or pathway that their identifiers have in BiGG, VMH, KEGG or MetaCyc, so a group may be only a fragment of its pathway.

- 3-Methylbut-2-enoyl-CoA + ATP + Bicarbonate -> 3-Methylglutaconyl-CoA + ADP + H+ + Phosphate in the cytosol. Methylcrotonoyl-CoA carboxylase (EC 6.4.1.4), encoded by k141_21_2 and k141_21_3.
- 3-Methylglutaconyl-CoA + H2O <-> Hydroxymethylglutaryl CoA in the cytosol. Methylglutaconyl-CoA hydratase (EC 4.2.1.18), no gene assigned.
- 4-Methyl-2-oxopentanoate + CoA + NAD+ <-> CO2 + Isovaleryl-CoA + NADH in the cytosol. 2-oxoisovalerate dehydrogenase (acylating; 4-methyl-2-oxopentaoate) (EC 1.2.1.25), encoded by k141_23_60.
- 3-Methyl-2-oxobutanoate + CoA + NAD+ -> CO2 + Isobutyryl-CoA + NADH in the cytosol. 2-oxoisovalerate dehydrogenase (acylating; 3-methyl-2-oxobutanoate) (EC 1.2.1.25), encoded by k141_23_60.
- (S)-3-Methyl-2-oxopentanoate + CoA + NAD+ -> 2-Methylbutanoyl-CoA + CO2 + NADH in the cytosol. 2-oxoisovalerate dehydrogenase (acylating; 3-methyl-2-oxopentanoate) (EC 1.2.1.25), encoded by k141_23_60.